AGORA2 Escherichia coli KTE194: Vitamin B2 metabolism
Organism: Escherichia coli KTE194
16 reactions and 24 genes.

1. 3,4-Dihydroxy-2-butanone-4-phosphate synthase (DB4PS), EC 4.1.99.12
   D-ribulose 5-phosphate(2-) -> 3,4-dihydroxy-2-butanone 4-phosphate + Formate + H+  (cytosol)
   Genes: 1181740.3.3788_6.peg

2. riboflavin synthase (RBFSa), EC 2.5.1.9
   4-(1-D-Ribitylamino)-5-aminouracil + 3,4-dihydroxy-2-butanone 4-phosphate -> 6,7-Dimethyl-8-(1-D-ribityl)lumazine + 2 H2O + phosphate  (cytosol)
   Genes: 1181740.3.806_8.peg

3. riboflavin synthase (RBFSb), EC 2.5.1.9
   2 6,7-Dimethyl-8-(1-D-ribityl)lumazine -> 4-(1-D-Ribitylamino)-5-aminouracil + Riboflavin  (cytosol)
   Genes: 1181740.3.2185_10.peg

4. CTP:riboflavin 5-phosphotransferase (RBF5PT)
   CTP + Riboflavin <-> CDP + FMN + H+  (cytosol)
   Genes: WP_001296434.1

5. Acid Phosphatase (FMN) (ACP1_FMN_), EC 3.1.3.2
   FMN + H2O -> phosphate + Riboflavin  (cytosol)
   Genes: WP_000114251.1

6. Riboflavin Kinase (RBFK), EC 2.7.1.26
   ATP + Riboflavin -> ADP + FMN + H+  (cytosol)
   Genes: 1181740.3.432_19_17.peg

7. FMN Adenylyltransferase (FMNAT), EC 2.7.7.2
   ATP + FMN + H+ -> FAD + Diphosphate  (cytosol)
   Genes: 1181740.3.432_19_17.peg

8. FMN reductase (FMNRx), EC 1.5.1.29
   FMN + H+ + NADH -> Reduced FMN + NAD+  (cytosol)
   Genes: WP_001028095.1 or WP_001179443.1 or A13Y_RS17040

9. diaminohydroxyphosphoribosylaminopryrimidine deaminase (25drapp) (DHPPDA2), EC 3.5.4.26
   2,5-Diamino-6-(ribosylamino)-4-(3H)-pyrimidinone 5-phosphate + H2O + H+ -> 5-Amino-6-(5-phosphoribosylamino)uracil + Ammonium  (cytosol)
   Genes: 1181740.3.805_2_5.peg

10. 5-amino-6-(5-phosphoribosylamino)uracil reductase (APRAUR), EC 1.1.1.193
   5-Amino-6-(5-phosphoribosylamino)uracil + H+ + NADPH -> 5-Amino-6-(5-phosphoribitylamino)uracil + NADP+  (cytosol)
   Genes: 1181740.3.805_2_5.peg

11. pyrimidine phosphatase (PMDPHT), EC 3.1.3.-
   5-Amino-6-(5-phosphoribitylamino)uracil + H2O -> 4-(1-D-Ribitylamino)-5-aminouracil + phosphate  (cytosol)
   Genes: WP_001350296.1

12. Ferroxidase (FERO), EC 1.16.3.1
   4 Fe2+ + 4 H+ + O2 -> 4 Fe3+ + 2 H2O  (cytosol)
   Genes: A13Y_RS17880

13. GTP cyclohydrolase II (GTPCII), EC 3.5.4.25
   GTP + 3 H2O -> 2,5-Diamino-6-hydroxy-4-(5-phosphoribosylamino)-pyrimidine + Formate + 2 H+ + Diphosphate  (cytosol)
   Genes: 1181740.3.1881.peg

14. diaminohydroxyphosphoribosylaminopyrimidine deaminase (DHPPDA), EC 3.5.4.26
   2,5-Diamino-6-hydroxy-4-(5-phosphoribosylamino)-pyrimidine + H2O + H+ -> 5-Amino-6-(5-phosphoribosylamino)uracil + Ammonium  (cytosol)
   Genes: (A13Y_RS19835 and A13Y_RS19835) or (A13Y_RS07260 or WP_000012245.1)

15. GTP diphosphokinase (GTPDPK), EC 2.7.6.5
   ATP + GTP -> AMP + Guanosine 3-diphosphate 5-triphosphate + H+  (cytosol)
   Genes: A13Y_RS07785 or A13Y_RS02975 or WP_000226815.1

16. 5-Nucleotidase (dTMP) (NTD5_a), EC 3.1.3.35, 3.1.3.5, 3.1.3.89
   H2O + NMN -> phosphate + N-Ribosylnicotinamide  (cytosol)
   Genes: (A13Y_RS19510 or A13Y_RS01315 or A13Y_RS01325 or A13Y_RS01330) or A13Y_RS00665

Genes: WP_000114251.1, 1181740.3.805_2_5.peg, 1181740.3.3788_6.peg, A13Y_RS19835, A13Y_RS07260, WP_000012245.1, A13Y_RS17880, 1181740.3.432_19_17.peg, WP_001028095.1, WP_001179443.1, A13Y_RS17040, 1181740.3.1881.peg, A13Y_RS07785, A13Y_RS02975, WP_000226815.1, A13Y_RS19510, A13Y_RS01315, A13Y_RS01325, A13Y_RS01330, A13Y_RS00665, WP_001350296.1, WP_001296434.1, 1181740.3.806_8.peg, 1181740.3.2185_10.peg